iGC535_FructoseHigh (cristalzucsd/Nitrosomonaseuropaea): Exchange and demand reactions
Organism: an organism or community that the file does not name
109 reactions.

Boundary reactions, extracellular space, leaves the system: Bicarbonate; Acetate; D-Alanine; D-Alanyl-D-alanine; Allantoin; L-Arabinose; L-Arginine; L-Asparagine; L-Aspartate; R R 2 3 Butanediol; Biotin; Butanol; Butyrate (n-C4:0); L-Citrulline; Carbon monoxide; CO2; Cytosine; L-Cysteine; Ethanol; Folate; Formate; D-Galactose; D-Galactonate; D-Galacturonate; D-Glucose; D-Gluconate; D-Glucuronate; L-Glutamine; L-Glutamate; Glycine; Glycine betaine; Glycerol; Hydrogen; L-Histidine; L-Isoleucine; D-Lactate; L-Lactate; L-Leucine; L-Lysine; Maltose; Maltohexaose; Maltotriose; D-Mannose; L-Methionine; Two linked disacharide tetrapeptide and tripeptide murein units (uncrosslinked, middle of chain); Two linked disacharide tetrapeptide murein units (uncrosslinked, middle of chain); Two disacharide linked murein units, tetrapeptide corsslinked tetrapeptide (A2pm->D-ala) (middle of chain); Three disacharide linked murein units (tetrapeptide crosslinked tetrapeptide (A2pm->D-ala) & tetrapeptide corsslinked tetrapeptide (A2pm->D-ala)) (middle of chain); Two linked disacharide pentapeptide and tripeptide murein units (uncrosslinked, middle of chain); Two linked disacharide pentapeptide and tetrapeptide murein units (uncrosslinked, middle of chain); Two linked disacharide pentapeptide murein units (uncrosslinked, middle of chain); Three linked disacharide pentapeptide murein units (uncrosslinked, middle of chain); Two disacharide linked murein units, pentapeptide corsslinked tripeptide (A2pm->A2pm) (middle of chain); Two disacharide linked murein units, pentapeptide crosslinked tetrapeptide (A2pm->D-ala) (middle of chain); Three disacharide linked murein units (pentapeptide crosslinked tetrapeptide (A2pm->D-ala) tetrapeptide corsslinked tetrapeptide (A2pm->D-ala)) (middle of chain); Nitrite; Nitrate; L-Proline; Putrescine; Pyridoxine; Pyruvate; D-Ribose; Riboflavin; L-Rhamnose; D-Serine; L-Serine; Spermidine; Taurine; Thiamin; L-Tryptophan; Undecaprenyl-diphospho-N-acetylmuramoyl-(N-acetylglucosamine)-L-ala-D-glu-meso-2,6-diaminopimeloyl-D-ala-D-ala; Undecaprenyl diphosphate; Undecaprenyl phosphate; Uracil; L-Valine; Xanthine; D-Xylose; Methanol; Methane; Benzene; Phenol; Hydroquinone; Toluene; Benzaldehyde; 4-Chlorophenol; Naphthalene; 2-Naphtol; 1-Naphtol; Nitric oxide; Nitrous oxide.

Boundary reactions, extracellular space, both ways: O2; Calcium; Chloride; Co2+; Copper; Fe2+; D-Fructose; H+; H2O; Potassium; Magnesium; Manganese; Molybdate; Sodium; Ammonium; Phosphate; Sulfate; Zinc; Chlorobenzene.